Pathway: Metabolic pathways - Ochotona princeps (American pika) (part 6 of 14)
KEGG pathway opi01100
Organism: Ochotona princeps (American pika) (Eukaryotes > Animals > Mammals > Lagomorpha)
Genes are placed on KEGG's reference pathway by orthology. The organism may not use every step.

Bile acid biosynthesis, cholesterol => cholate/chenodeoxycholate (module M00104, partly present):
(24) (24E)-3alpha,7alpha-Dihydroxy-5beta-cholest-24-enoyl-CoA <=> (24R,25R)-3alpha,7alpha,24-Trihydroxy-5beta-cholestanoyl-CoA. Reaction R04809 (HSD17B4), as in step 6 of module M00862.
(25) (24R,25R)-3alpha,7alpha,24-Trihydroxy-5beta-cholestanoyl-CoA <=> 3alpha,7alpha-Dihydroxy-5beta-24-oxocholestanoyl-CoA. Reaction R04810 (HSD17B4), as in step 7 of module M00862.
(26) 3alpha,7alpha-Dihydroxy-5beta-24-oxocholestanoyl-CoA <=> Chenodeoxycholoyl-CoA. Reaction R04811 (SCP2), as in step 8 of module M00862.
(27) Chenodeoxycholoyl-CoA <=> Chenodeoxycholate. Chenodeoxycholate + CoA <=> Chenodeoxycholoyl-CoA + H2O (R03974, EC 3.1.2.27). Catalysed by bile acid-CoA:amino acid N-acyltransferase: BAAT; acyl-CoA thioesterase 8: ACOT8.

Pentose phosphate pathway (Pentose phosphate cycle) (module M00004, partly present):
(1) beta-D-Glucose 6-phosphate <=> D-Glucono-1,5-lactone 6-phosphate. Reaction R02736 (G6PD, H6PD), as in step 1 of module M00006. Alternatively: Reaction R10907 (G6PD), as in step 1 of module M00006.
(2) D-Glucono-1,5-lactone 6-phosphate <=> 6-Phospho-D-gluconate. Reaction R02035 (PGLS, H6PD), as in step 2 of module M00006.
(3) 6-Phospho-D-gluconate <=> D-Ribulose 5-phosphate. Reaction R01528 (PGD), as in step 3 of module M00006. Alternatively: Reaction R10221 (PGD), as in step 3 of module M00006.
(4) D-Ribulose 5-phosphate <=> D-Xylulose 5-phosphate (R01529, EC 5.1.3.1). Catalysed by ribulose-phosphate 3-epimerase: RPE (101528999).
(5) From the product of step 3: D-Ribulose 5-phosphate <=> D-Ribose 5-phosphate. Reaction R01056. No gene is listed for this step.
(6) D-Ribose 5-phosphate + D-Xylulose 5-phosphate <=> Sedoheptulose 7-phosphate + D-Glyceraldehyde 3-phosphate. Sedoheptulose 7-phosphate + D-Glyceraldehyde 3-phosphate <=> D-Ribose 5-phosphate + D-Xylulose 5-phosphate (R01641, EC 2.2.1.1). Catalysed by transketolase: TKT (101523835), TKTL2 (101533355), TKTL1 (101534274).
(7) Sedoheptulose 7-phosphate + D-Glyceraldehyde 3-phosphate <=> D-Erythrose 4-phosphate + D-Fructose 6-phosphate (R08575, EC 2.2.1.2). Catalysed by transaldolase: TALDO1 (101520879).
(8) D-Erythrose 4-phosphate + D-Xylulose 5-phosphate <=> D-Fructose 6-phosphate + D-Glyceraldehyde 3-phosphate. D-Fructose 6-phosphate + D-Glyceraldehyde 3-phosphate <=> D-Erythrose 4-phosphate + D-Xylulose 5-phosphate (R01067, EC 2.2.1.1). Catalysed by transketolase: TKT, TKTL2, TKTL1.
(9) D-Fructose 6-phosphate <=> alpha-D-Glucose 6-phosphate. Reaction R13199 (GPI), as in step 2 of module M00001.
(10) alpha-D-Glucose 6-phosphate <=> beta-D-Glucose 6-phosphate (R02739, EC 5.3.1.9). Catalysed by glucose-6-phosphate isomerase: GPI.

O-glycan biosynthesis, mannose type (core M3) (module M00872, partly present):
(1) Dolichyl phosphate D-mannose + [Protein]-L-serine <=> (Man)1 (Ser/Thr)1. Dolichyl phosphate D-mannose + [Protein]-L-serine <=> Dolichyl phosphate + G13027 (R07620, EC 2.4.1.109). Catalysed by dolichyl-phosphate-mannose-protein mannosyltransferase: POMT1 (101522895), POMT2 (101522949).
(2) (Man)1 (Ser/Thr)1 <=> (GlcNAc)1 (Man)1 (Ser/Thr)1. UDP-N-acetyl-D-glucosamine + G13027 <=> UDP + G13087 (R11407, EC 2.4.1.312). Catalysed by protein O-mannose beta-1,4-N-acetylglucosaminyltransferase: POMGNT2 (101531325).
(3) (GlcNAc)1 (Man)1 (Ser/Thr)1 <=> O-mannose core M3. Reaction R12292. No gene is listed for this step.
(4) O-mannose core M3 <=> Phospho-core M3. O-mannose core M3 + ATP <=> Phospho-core M3 + ADP (R12293, EC 2.7.1.183). Catalysed by glycoprotein-mannosyl O6-kinase: POMK (101535715).
(5) New starting compound: CTP + D-Ribitol 5-phosphate <=> CDP-ribitol. CTP + D-Ribitol 5-phosphate <=> Diphosphate + CDP-ribitol (R02921, EC 2.7.7.40). Catalysed by D-ribitol-5-phosphate cytidylyltransferase: CRPPA (101527205).
(6) CDP-ribitol + Phospho-core M3 <=> (GalNAc)1 (GlcNAc)1 (Man)1 (Rib-ol)1 (P)2 (Ser/Thr)1. Phospho-core M3 + CDP-ribitol <=> G13093 + CMP (R12294, EC 2.7.8.-). Catalysed by fukutin: FKTN (101536564).
(7) (GalNAc)1 (GlcNAc)1 (Man)1 (Rib-ol)1 (P)2 (Ser/Thr)1 <=> (GalNAc)1 (GlcNAc)1 (Man)1 (Rib-ol)2 (P)3 (Ser/Thr)1. G13093 + CDP-ribitol <=> G13094 + CMP (R12295, EC 2.7.8.-). Catalysed by fukutin-related protein: FKRP (101536374).
(8) (GalNAc)1 (GlcNAc)1 (Man)1 (Rib-ol)2 (P)3 (Ser/Thr)1 <=> (GalNAc)1 (GlcNAc)1 (Man)1 (Rib-ol)2 (Xyl)1 (P)3 (Ser/Thr)1. UDP-D-xylose + G13094 <=> UDP + G13095 (R12244, EC 2.4.2.61). Catalysed by alpha-dystroglycan beta1,4-xylosyltransferase: RXYLT1 (101534296).
(9) (GalNAc)1 (GlcNAc)1 (Man)1 (Rib-ol)2 (Xyl)1 (P)3 (Ser/Thr)1 <=> (GalNAc)1 (GlcA)1 (GlcNAc)1 (Man)1 (Rib-ol)2 (Xyl)1 (P)3 (Ser/Thr)1. G13095 + UDP-D-glucuronate <=> G13096 + UDP (R12296, EC 2.4.1.-). Catalysed by beta-1,4-glucuronyltransferase 1: B4GAT1 (101523563).
(10) (GalNAc)1 (GlcA)1 (GlcNAc)1 (Man)1 (Rib-ol)2 (Xyl)1 (P)3 (Ser/Thr)1 <=> (GalNAc)1 (GlcA)1 (GlcNAc)1 (Man)1 (Rib-ol)2 (Xyl)2 (P)3 (Ser/Thr)1. G13096 + UDP-D-xylose <=> G13097 + UDP (R12297, EC 2.4.2.-). Catalysed by glycosyltransferase-like protein LARGE: LARGE1 (101517912), LARGE2 (101529192).
(11) (GalNAc)1 (GlcA)1 (GlcNAc)1 (Man)1 (Rib-ol)2 (Xyl)2 (P)3 (Ser/Thr)1 <=> (GalNAc)1 (GlcA)2 (GlcNAc)1 (Man)1 (Rib-ol)2 (Xyl)2 (P)3 (Ser/Thr)1. G13097 + UDP-D-glucuronate <=> G13098 + UDP (R12298, EC 2.4.1.-). Catalysed by glycosyltransferase-like protein LARGE: LARGE1, LARGE2.

Tetrahydrofolate biosynthesis, GTP => THF (module M00126, partly present):
(1) GTP <=> Formamidopyrimidine nucleoside triphosphate. Reaction R00428 (GCH1), as in step 1 of module M00842.
(2) Formamidopyrimidine nucleoside triphosphate <=> 2,5-Diaminopyrimidine nucleoside triphosphate. Reaction R05046 (GCH1), as in step 2 of module M00842.
(3) 2,5-Diaminopyrimidine nucleoside triphosphate <=> 2,5-Diamino-6-(5'-triphosphoryl-3',4'-trihydroxy-2'-oxopentyl)-amino-4-oxopyrimidine. Reaction R05048 (GCH1), as in step 3 of module M00842.
(4) 2,5-Diamino-6-(5'-triphosphoryl-3',4'-trihydroxy-2'-oxopentyl)-amino-4-oxopyrimidine <=> 7,8-Dihydroneopterin 3'-triphosphate. Reaction R04639 (GCH1), as in step 4 of module M00842.
(5) 7,8-Dihydroneopterin 3'-triphosphate <=> Dihydroneopterin phosphate. Reaction R04638. No gene is listed for this step.
(6) Dihydroneopterin phosphate <=> 7,8-Dihydroneopterin. Reaction R04621. No gene is listed for this step.
  Alternative to steps 5-6: 7,8-Dihydroneopterin 3'-triphosphate <=> 7,8-Dihydroneopterin. 7,8-Dihydroneopterin 3'-triphosphate + 3 H2O <=> 7,8-Dihydroneopterin + 3 Orthophosphate (R04620, EC 3.1.3.1). Catalysed by alkaline phosphatase: 101521434, 101521666, ALPL (101533590).
(7) 7,8-Dihydroneopterin <=> 6-(Hydroxymethyl)-7,8-dihydropterin. Reaction R03504. No gene is listed for this step.
(8) 6-(Hydroxymethyl)-7,8-dihydropterin <=> 6-Hydroxymethyl-7,8-dihydropterin diphosphate. Reaction R03503. No gene is listed for this step.
(9) From the product of step 7: 6-(Hydroxymethyl)-7,8-dihydropterin <=> Dihydropteroate. Reaction R03066. No gene is listed for this step.
(10) From the product of step 8: 6-Hydroxymethyl-7,8-dihydropterin diphosphate <=> Dihydropteroate. Reaction R03067. No gene is listed for this step.
(11) Dihydropteroate <=> Dihydrofolate. ATP + Dihydropteroate + L-Glutamate <=> ADP + Orthophosphate + Dihydrofolate (R02237, EC 6.3.2.17). Catalysed by folylpolyglutamate synthase: FPGS (101531376).
(12) Dihydrofolate <=> Tetrahydrofolate. Tetrahydrofolate + NAD+ <=> Dihydrofolate + NADH + H+ (R00936, EC 1.5.1.3). Catalysed by dihydrofolate reductase: DHFR (101522551). Alternatively: Tetrahydrofolate + NADP+ <=> Dihydrofolate + NADPH + H+ (R00939, EC 1.5.1.3). Catalysed by dihydrofolate reductase: DHFR.

Methionine salvage pathway (module M00034, partly present):
(1) L-Methionine <=> S-Adenosyl-L-methionine. Reaction R00177 (MAT2B, MAT1A, MAT2A), as in step 1 of module M00035.
(2) S-Adenosyl-L-methionine <=> S-Adenosylmethioninamine. S-Adenosyl-L-methionine + H+ <=> S-Adenosylmethioninamine + CO2 (R00178, EC 4.1.1.50). Catalysed by S-adenosylmethionine decarboxylase: AMD1 (101517957).
(3) S-Adenosylmethioninamine <=> 5'-Methylthioadenosine. S-Adenosylmethioninamine + Putrescine <=> 5'-Methylthioadenosine + Spermidine (R01920, EC 2.5.1.16). Catalysed by spermidine synthase: SRM (101525626).
(4) 5'-Methylthioadenosine <=> 5-Methylthio-D-ribose. Reaction R01401. No gene is listed for this step.
(5) 5-Methylthio-D-ribose <=> S-Methyl-5-thio-D-ribose 1-phosphate. Reaction R04143. No gene is listed for this step.
  Alternative to steps 4-5: 5'-Methylthioadenosine <=> S-Methyl-5-thio-D-ribose 1-phosphate. 5'-Methylthioadenosine + Orthophosphate <=> Adenine + S-Methyl-5-thio-D-ribose 1-phosphate (R01402, EC 2.4.2.28). Catalysed by 5'-methylthioadenosine phosphorylase: MTAP (101527876); purine-nucleoside/S-methyl-5'-thioadenosine phosphorylase / adenosine deaminase: 101532060, LACC1.
(6) S-Methyl-5-thio-D-ribose 1-phosphate <=> S-Methyl-5-thio-D-ribulose 1-phosphate (R04420, EC 5.3.1.23). Catalysed by methylthioribose-1-phosphate isomerase: MRI1 (101520212).
(7) S-Methyl-5-thio-D-ribulose 1-phosphate <=> 2,3-Diketo-5-methylthiopentyl-1-phosphate. S-Methyl-5-thio-D-ribulose 1-phosphate <=> 2,3-Diketo-5-methylthiopentyl-1-phosphate + H2O (R07392, EC 4.2.1.109). Catalysed by methylthioribulose-1-phosphate dehydratase: APIP (101520009).
(8) 2,3-Diketo-5-methylthiopentyl-1-phosphate <=> 2-Hydroxy-3-keto-5-methylthiopentenyl-1-phosphate. Reaction R07393. No gene is listed for this step.
(9) 2-Hydroxy-3-keto-5-methylthiopentenyl-1-phosphate <=> 1,2-Dihydroxy-5-(methylthio)pent-1-en-3-one. Reaction R07394. No gene is listed for this step.
  Alternative to steps 8-9: 2,3-Diketo-5-methylthiopentyl-1-phosphate <=> 1,2-Dihydroxy-5-(methylthio)pent-1-en-3-one. 2,3-Diketo-5-methylthiopentyl-1-phosphate + H2O <=> 1,2-Dihydroxy-5-(methylthio)pent-1-en-3-one + Orthophosphate (R07395, EC 3.1.3.77). Catalysed by enolase-phosphatase E1: ENOPH1 (101517043).
(10) 1,2-Dihydroxy-5-(methylthio)pent-1-en-3-one <=> 4-Methylthio-2-oxobutanoic acid. Reaction R07364. No gene is listed for this step.
(11) 4-Methylthio-2-oxobutanoic acid <=> L-Methionine. 4-Methylthio-2-oxobutanoic acid + L-Glutamate <=> L-Methionine + 2-Oxoglutarate (R07396, EC 2.6.1.5). Catalysed by tyrosine aminotransferase: TAT.

GPI-anchor biosynthesis, core oligosaccharide (module M00065, partly present):
(1) 1-Phosphatidyl-D-myo-inositol <=> (GlcNAc)1 (Ino-P)1. UDP-N-acetyl-D-glucosamine + 1-Phosphatidyl-D-myo-inositol <=> UDP + G00143 (R05916, EC 2.4.1.198). Catalysed by phosphatidylinositol N-acetylglucosaminyltransferase subunit A: PIGA (101527514); phosphatidylinositol N-acetylglucosaminyltransferase subunit H: PIGH (101521705); phosphatidylinositol N-acetylglucosaminyltransferase subunit C: PIGC (101528509); phosphatidylinositol N-acetylglucosaminyltransferase subunit Q: PIGQ (101533929); dolichol phosphate-mannose biosynthesis regulatory protein: DPM2 (101528976); phosphatidylinositol N-acetylglucosaminyltransferase subunit Y: PIGY (101527733).
(2) (GlcNAc)1 (Ino-P)1 <=> (GlcN)1 (Ino-P)1. G00143 + H2O <=> G00144 + Acetate (R05917, EC 3.5.1.89). Catalysed by N-acetylglucosaminylphosphatidylinositol deacetylase: PIGL (101535586).
(3) (GlcN)1 (Ino-P)1 <=> (GlcN)1 (Ino(acyl)-P)1. G00144 + Palmitoyl-CoA <=> G00145 + CoA (R05918, EC 2.3.-.-). Catalysed by glucosaminylphosphatidylinositol acyltransferase: PIGW (101526586).
(4) (GlcN)1 (Ino(acyl)-P)1 <=> (GlcN)1 (Ino(acyl)-P)1 (Man)1. Dolichyl phosphate D-mannose + G00145 <=> Dolichyl phosphate + G00146 (R05919, EC 2.4.1.-). Catalysed by GPI mannosyltransferase 1 subunit M: PIGM (101517910); GPI mannosyltransferase 1 subunit X: PIGX (101518267).
(5) (GlcN)1 (Ino(acyl)-P)1 (Man)1 <=> (GlcN)1 (Ino(acyl)-P)1 (Man)2. G00146 + Dolichyl phosphate D-mannose <=> G13128 + Dolichyl phosphate (R12350, EC 2.4.1.-). Catalysed by GPI mannosyltransferase 2: PIGV (101517423).
(6) (GlcN)1 (Ino(acyl)-P)1 (Man)2 <=> (GlcN)1 (Ino(acyl)-P)1 (Man)2 (EtN)1 (P)1. G13128 + Phosphatidylethanolamine <=> G00148 + 1,2-Diacyl-sn-glycerol (R12351, EC 2.7.-.-). Catalysed by GPI ethanolamine phosphate transferase 1: PIGN (101517795).
(7) (GlcN)1 (Ino(acyl)-P)1 (Man)2 (EtN)1 (P)1 <=> (GlcN)1 (Ino(acyl)-P)1 (Man)3 (EtN)1 (P)1. Reaction R05922. No gene is listed for this step.
(8) (GlcN)1 (Ino(acyl)-P)1 (Man)3 (EtN)1 (P)1 <=> (GlcN)1 (Ino(acyl)-P)1 (Man)3 (EtN)2 (P)2. Phosphatidylethanolamine + G00149 <=> 1,2-Diacyl-sn-glycerol + G13044 (R08107, EC 2.7.-.-). Catalysed by GPI ethanolamine phosphate transferase 2/3 subunit F: PIGF (101521054); GPI ethanolamine phosphate transferase 3 subunit O: PIGO (101535521).
(9) (GlcN)1 (Ino(acyl)-P)1 (Man)3 (EtN)2 (P)2 <=> (GlcN)1 (Ino(acyl)-P)1 (Man)3 (EtN)3 (P)3. Phosphatidylethanolamine + G13044 <=> 1,2-Diacyl-sn-glycerol + G13152 (R12702, EC 2.7.-.-). Catalysed by GPI ethanolamine phosphate transferase 2/3 subunit F: PIGF; ethanolamine phosphate transferase 2 subunit G: PIGG (101528532).

Photorespiration (module M00532, partly present):
(1) D-Ribulose 1,5-bisphosphate <=> 2-Phosphoglycolate + 3-Phospho-D-glycerate. Reaction R03140. No gene is listed for this step.
(2) 2-Phosphoglycolate <=> Glycolate. Reaction R01334. No gene is listed for this step.
(3) Glycolate + Oxygen <=> Glyoxylate + Hydrogen peroxide (R00475, EC 1.1.3.15). Catalysed by (S)-2-hydroxy-acid oxidase: HAO2 (101523185), HAO1 (101523876).
(4) Hydrogen peroxide => Oxygen. 2 Hydrogen peroxide <=> Oxygen + 2 H2O (R00009, EC 1.11.1.6). Catalysed by catalase: CAT (101520818).
(5) From the product of step 3: Glyoxylate + L-Glutamate <=> 2-Oxoglutarate + Glycine. Glycine + 2-Oxoglutarate <=> Glyoxylate + L-Glutamate (R00372, EC 2.6.1.44). Catalysed by alanine-glyoxylate transaminase / (R)-3-amino-2-methylpropionate-pyruvate transaminase: AGXT2 (101519119); alanine-glyoxylate transaminase / serine-glyoxylate transaminase / serine-pyruvate transaminase: AGXT (101530322).
  Alternative to step 5: Glyoxylate <=> Glycine. L-Alanine + Glyoxylate <=> Pyruvate + Glycine (R00369, EC 2.6.1.44). Catalysed by alanine-glyoxylate transaminase / (R)-3-amino-2-methylpropionate-pyruvate transaminase: AGXT2; alanine-glyoxylate transaminase / serine-glyoxylate transaminase / serine-pyruvate transaminase: AGXT.
(6) Glycine <=> L-Serine. Reaction R00945 (SHMT2, SHMT1), as in step 1 of module M00141.
(7) L-Serine + Glyoxylate <=> Hydroxypyruvate + Glycine (R00588, EC 2.6.1.45). Catalysed by alanine-glyoxylate transaminase / serine-glyoxylate transaminase / serine-pyruvate transaminase: AGXT.
(8) Hydroxypyruvate <=> D-Glycerate. D-Glycerate + NAD+ <=> Hydroxypyruvate + NADH + H+ (R01388, EC 1.1.1.81). Catalysed by glyoxylate/hydroxypyruvate reductase: GRHPR (101526714). Alternatively: D-Glycerate + NADP+ <=> Hydroxypyruvate + NADPH + H+ (R01392, EC 1.1.1.79, 1.1.1.81). Catalysed by glyoxylate/hydroxypyruvate reductase: GRHPR.
(9) D-Glycerate <=> 3-Phospho-D-glycerate. Reaction R01514. No gene is listed for this step.
(10) From the product of step 7: Glycine <=> Ammonia. Reaction R01221 (GLDC, DLD, AMT, GCSH), as in step 4 of module M00621.

C19-Steroid hormone biosynthesis (androgen backdoor pathway), pregnenolone => androsterone => dihydrotestosterone (module M00977, partly present):
(1) Pregnenolone <=> 17alpha-Hydroxypregnenolone. Reaction R03783 (101532918), as in step 1 of module M00110.
(2) 17alpha-Hydroxypregnenolone <=> 17alpha-Hydroxyprogesterone. 17alpha-Hydroxypregnenolone + NAD+ <=> 17alpha-Hydroxyprogesterone + NADH + H+ (R03327, EC 1.1.1.145, 5.3.3.1). Catalysed by 3beta-hydroxy-Delta5-steroid dehydrogenase / steroid Delta-isomerase: 101522373, 101522782.
(3) 17alpha-Hydroxyprogesterone <=> 5alpha-Pregnan-17alpha-ol-3,20-dione. 5alpha-Pregnan-17alpha-ol-3,20-dione + NADP+ <=> 17alpha-Hydroxyprogesterone + NADPH + H+ (R13215, EC 1.3.1.22). Catalysed by 3-oxo-5-alpha-steroid 4-dehydrogenase 1: SRD5A1.
(4) 5alpha-Pregnan-17alpha-ol-3,20-dione <=> 5alpha-Pregnane-3alpha,17alpha-diol-20-one. Reaction R13216 or R13217. No gene is listed for this step.
(5) 5alpha-Pregnane-3alpha,17alpha-diol-20-one <=> Androsterone. 5alpha-Pregnane-3alpha,17alpha-diol-20-one + [Reduced NADPH---hemoprotein reductase] + Oxygen <=> Androsterone + Acetate + [Oxidized NADPH---hemoprotein reductase] + H2O (R13218, EC 1.14.14.32). Catalysed by steroid 17alpha-monooxygenase / 17alpha-hydroxyprogesterone deacetylase: 101532918.
(6) Androsterone <=> Androstan-3alpha,17beta-diol. Androstan-3alpha,17beta-diol + NAD+ <=> Androsterone + NADH + H+ (R13039, EC 1.1.1.51, 1.1.1.-). Catalysed by aldo-keto reductase family 1 member C3: 101524567, 101525842, 101526664, 101526901, 101527313, 101527569, 101527977; hydroxysteroid 17beta dehydrogenase 11: HSD17B11 (101529710). Alternatively: Androsterone + NADPH + H+ <=> Androstan-3alpha,17beta-diol + NADP+ (R13219, EC 1.1.1.51, 1.1.1.64). Catalysed by aldo-keto reductase family 1 member C3: 101524567, 101525842, 101526664, 101526901, 101527313, 101527569, 101527977; testosterone 17beta-dehydrogenase (NADP+): HSD17B3.
(7) Androstan-3alpha,17beta-diol <=> Dihydrotestosterone. Androstan-3alpha,17beta-diol + NAD+ <=> Dihydrotestosterone + NADH + H+ (R04330, EC 1.1.1.-). Catalysed by 11-cis-retinol dehydrogenase / 3alpha-hydroxysteroid dehydrogenase: RDH5 (101534881); retinol dehydrogenase / 3alpha-hydroxysteroid dehydrogenase: DHRS9 (101536053).

De novo pyrimidine biosynthesis, glutamine (+ PRPP) => UMP (module M00051, partly present):
(1) L-Glutamine <=> Carbamoyl phosphate. 2 ATP + L-Glutamine + HCO3- + H2O <=> 2 ADP + Orthophosphate + L-Glutamate + Carbamoyl phosphate (R00575, EC 6.3.5.5). Catalysed by carbamoyl-phosphate synthase / aspartate carbamoyltransferase / dihydroorotase: CAD (101536661).
(2) Carbamoyl phosphate <=> N-Carbamoyl-L-aspartate. Carbamoyl phosphate + L-Aspartate <=> Orthophosphate + N-Carbamoyl-L-aspartate (R01397, EC 2.1.3.2). Catalysed by carbamoyl-phosphate synthase / aspartate carbamoyltransferase / dihydroorotase: CAD.
(3) N-Carbamoyl-L-aspartate <=> (S)-Dihydroorotate. (S)-Dihydroorotate + H2O <=> N-Carbamoyl-L-aspartate (R01993, EC 3.5.2.3). Catalysed by carbamoyl-phosphate synthase / aspartate carbamoyltransferase / dihydroorotase: CAD.
(4) (S)-Dihydroorotate <=> Orotate. (S)-Dihydroorotate + Quinone <=> Orotate + Hydroquinone (R01868, EC 1.3.5.2). Catalysed by dihydroorotate dehydrogenase: DHODH (101534370).
(5) Orotate + 5-Phospho-alpha-D-ribose 1-diphosphate <=> Orotidine 5'-phosphate. Orotidine 5'-phosphate + Diphosphate <=> Orotate + 5-Phospho-alpha-D-ribose 1-diphosphate (R01870, EC 2.4.2.10). Catalysed by uridine monophosphate synthetase: UMPS (101522685).
(6) Orotidine 5'-phosphate <=> UMP. Orotidine 5'-phosphate <=> UMP + CO2 (R00965, EC 4.1.1.23). Catalysed by uridine monophosphate synthetase: UMPS.

Malonate semialdehyde pathway, propanoyl-CoA => acetyl-CoA (module M00013, partly present):
(1) Propanoyl-CoA <=> Propenoyl-CoA. Electron-transferring flavoprotein + Propanoyl-CoA <=> Reduced electron-transferring flavoprotein + Propenoyl-CoA (R04432, EC 1.3.8.1). Catalysed by butyryl-CoA dehydrogenase: ACADS. Alternatively: Propanoyl-CoA + Oxygen <=> Propenoyl-CoA + Hydrogen peroxide (R12356, EC 1.3.3.6). Catalysed by acyl-CoA oxidase: ACOX3, ACOX1.
(2) Propenoyl-CoA <=> 3-Hydroxypropionyl-CoA. 3-Hydroxypropionyl-CoA <=> Propenoyl-CoA + H2O (R03045, EC 4.2.1.17). Catalysed by enoyl-CoA hydratase: ECHS1; enoyl-CoA hydratase / 3-hydroxyacyl-CoA dehydrogenase / 3,2-trans-enoyl-CoA isomerase: EHHADH; enoyl-CoA hydratase / long-chain 3-hydroxyacyl-CoA dehydrogenase: HADHA.
(3) 3-Hydroxypropionyl-CoA <=> 3-Hydroxypropanoate. 3-Hydroxypropanoate + CoA <=> 3-Hydroxypropionyl-CoA + H2O (R03158, EC 3.1.2.4). Catalysed by 3-hydroxyisobutyryl-CoA hydrolase: HIBCH (101530659).
(4) 3-Hydroxypropanoate <=> 3-Oxopropanoate. Reaction R01608. No gene is listed for this step.
(5) 3-Oxopropanoate <=> Acetyl-CoA. 3-Oxopropanoate + CoA + NAD+ <=> Acetyl-CoA + CO2 + NADH + H+ (R00705, EC 1.2.1.18, 1.2.1.27). Catalysed by malonate-semialdehyde dehydrogenase (acetylating) / methylmalonate-semialdehyde dehydrogenase: ALDH6A1 (101529441). Alternatively: 3-Oxopropanoate + CoA + NADP+ <=> Acetyl-CoA + CO2 + NADPH + H+ (R00706, EC 1.2.1.18). Catalysed by malonate-semialdehyde dehydrogenase (acetylating) / methylmalonate-semialdehyde dehydrogenase: ALDH6A1.

Purine degradation, xanthine => urea (module M00546, partly present):
(1) Xanthine <=> Urate. Reaction R02103 (XDH), as in step 7 of module M00958. Alternatively: Reaction R02107 (XDH), as in step 7 of module M00958.
(2) Urate <=> 5-Hydroxyisourate. Urate + Oxygen + H2O <=> 5-Hydroxyisourate + Hydrogen peroxide (R02106, EC 1.7.3.3). Catalysed by urate oxidase: 101526796.
(3) 5-Hydroxyisourate <=> 5-Hydroxy-2-oxo-4-ureido-2,5-dihydro-1H-imidazole-5-carboxylate. 5-Hydroxyisourate + H2O <=> 5-Hydroxy-2-oxo-4-ureido-2,5-dihydro-1H-imidazole-5-carboxylate (R06601, EC 3.5.2.17). Catalysed by 5-hydroxyisourate hydrolase: 101516500.
(4) 5-Hydroxy-2-oxo-4-ureido-2,5-dihydro-1H-imidazole-5-carboxylate <=> (S)-Allantoin. 5-Hydroxy-2-oxo-4-ureido-2,5-dihydro-1H-imidazole-5-carboxylate <=> (S)-Allantoin + CO2 (R06604, EC 4.1.1.97). Catalysed by 2-oxo-4-hydroxy-4-carboxy-5-ureidoimidazoline decarboxylase: URAD (101534675).
(5) (S)-Allantoin <=> Allantoate. Reaction R02425. No gene is listed for this step.
(6) Allantoate <=> Urea. Allantoate + H2O <=> (S)-Ureidoglycolate + Urea (R02422, EC 3.5.3.4). Catalysed by allantoicase: ALLC (101517141).

Heme biosynthesis, bacteria, glutamyl-tRNA => coproporphyrin III => heme (module M00926, partly present):
(1) L-Glutamyl-tRNA(Glu) <=> (S)-4-Amino-5-oxopentanoate. Reaction R04109. No gene is listed for this step.
(2) (S)-4-Amino-5-oxopentanoate <=> 5-Aminolevulinate. Reaction R02272. No gene is listed for this step.
(3) 5-Aminolevulinate <=> Porphobilinogen. Reaction R00036 (ALAD), as in step 2 of module M00868.
(4) Porphobilinogen <=> Hydroxymethylbilane. Reaction R00084 (HMBS), as in step 3 of module M00868.
(5) Hydroxymethylbilane <=> Uroporphyrinogen III. Reaction R03165 (UROS), as in step 4 of module M00868.
(6) Uroporphyrinogen III <=> Coproporphyrinogen III. Reaction R03197 (UROD), as in step 5 of module M00868.
(7) Coproporphyrinogen III <=> Coproporphyrin III. Coproporphyrinogen III + 3 Oxygen <=> Coproporphyrin III + 3 Hydrogen peroxide (R04178, EC 1.3.3.15). Catalysed by protoporphyrinogen/coproporphyrinogen III oxidase: PPOX.
(8) Coproporphyrin III <=> Fe-coproporphyrin III. Fe-coproporphyrin III + 2 H+ <=> Coproporphyrin III + Fe2+ (R11329, EC 4.99.1.9). Catalysed by protoporphyrin/coproporphyrin ferrochelatase: FECH.
(9) Fe-coproporphyrin III <=> Heme. Reaction R11522. No gene is listed for this step.

NAD biosynthesis, aspartate => quinolinate => NAD (module M00115, partly present):
(1) L-Aspartate <=> Iminoaspartate. L-Aspartate + NAD+ <=> Iminoaspartate + NADH + H+ (R07410, EC 1.4.1.21). Catalysed by aspartate dehydrogenase: ASPDH (101516226). Alternatively: L-Aspartate + NADP+ <=> Iminoaspartate + NADPH + H+ (R07407, EC 1.4.1.21). Catalysed by aspartate dehydrogenase: ASPDH.
(2) Iminoaspartate <=> Quinolinate. Reaction R04292. No gene is listed for this step.
(3) Quinolinate <=> Nicotinate D-ribonucleotide. Reaction R03348 (QPRT), as in step 7 of module M00912.
(4) Nicotinate D-ribonucleotide <=> Deamino-NAD+. Reaction R03005 (NMNAT2, NMNAT1, NMNAT3), as in step 8 of module M00912.
(5) Deamino-NAD+ <=> NAD+. Reaction R00257 (NADSYN1), as in step 9 of module M00912.

Lipoic acid biosynthesis, plants and bacteria, octanoyl-ACP => dihydrolipoyl-E2/H (module M00881, partly present):
(1) Octanoyl-[acp] <=> [Lipoyl-carrier protein E2]-N6-octanoyl-L-lysine. Octanoyl-[acp] + Lipoyl-carrier protein E2 <=> [Lipoyl-carrier protein E2]-N6-octanoyl-L-lysine + Acyl-carrier protein (R12427, EC 2.3.1.181). Catalysed by lipoyltransferase 1: LIPT1.
(2) [Lipoyl-carrier protein E2]-N6-octanoyl-L-lysine <=> Enzyme N6-(dihydrolipoyl)lysine. [Lipoyl-carrier protein E2]-N6-octanoyl-L-lysine + [Fe-S] cluster scaffold protein carrying a [4Fe-4S]2+ cluster + 2 S-Adenosyl-L-methionine + 2 Reduced [2Fe-2S] ferredoxin + 8 H+ <=> Enzyme N6-(dihydrolipoyl)lysine + [Fe-S] cluster scaffold protein + 2 Hydrogen sulfide + 4 Fe2+ + 2 L-Methionine + 2 5'-Deoxyadenosine + 2 Oxidized [2Fe-2S] ferredoxin (R12423, EC 2.8.1.8). Catalysed by lipoyl synthase: LIAS.
(3) From the substrate of step 1: Octanoyl-[acp] <=> [Glycine cleavage system H]-N6-octanoyl-L-lysine. Reaction R12428 (LIPT2), as in step 1 of module M00883.
(4) [Glycine cleavage system H]-N6-octanoyl-L-lysine <=> Dihydrolipoylprotein. Reaction R12424 (LIAS), as in step 2 of module M00883.

Propanoyl-CoA metabolism, propanoyl-CoA => succinyl-CoA (module M00741, partly present):
(1) Propanoyl-CoA <=> (S)-Methylmalonyl-CoA. ATP + Propanoyl-CoA + HCO3- <=> ADP + Orthophosphate + (S)-Methylmalonyl-CoA (R01859, EC 6.4.1.3). Catalysed by propionyl-CoA carboxylase alpha subunit: PCCA (101533142).
(2) (S)-Methylmalonyl-CoA <=> (R)-Methylmalonyl-CoA. (R)-Methylmalonyl-CoA <=> (S)-Methylmalonyl-CoA (R02765, EC 5.1.99.1). Catalysed by methylmalonyl-CoA/ethylmalonyl-CoA epimerase: MCEE (101531374).
(3) (R)-Methylmalonyl-CoA <=> Succinyl-CoA (R00833, EC 5.4.99.2). Catalysed by methylmalonyl-CoA mutase: MMUT (101529709).

C21-Steroid hormone biosynthesis, progesterone => corticosterone/aldosterone (module M00108, partly present):
(1) Progesterone <=> 11-Deoxycorticosterone. Progesterone + [Reduced NADPH---hemoprotein reductase] + Oxygen <=> 11-Deoxycorticosterone + [Oxidized NADPH---hemoprotein reductase] + H2O (R02213, EC 1.14.14.16). Catalysed by steroid 21-monooxygenase: 101536144.
(2) 11-Deoxycorticosterone <=> Corticosterone. 11-Deoxycorticosterone + 2 Reduced ferredoxin + Oxygen + 2 H+ <=> Corticosterone + 2 Oxidized ferredoxin + H2O (R03851, EC 1.14.15.4). Catalysed by steroid 11beta-monooxygenase: 101518686.
(3) Corticosterone <=> 18-Hydroxycorticosterone. Reaction R03262. No gene is listed for this step.
(4) 18-Hydroxycorticosterone <=> Aldosterone. Reaction R03263. No gene is listed for this step.

C10-C20 isoprenoid biosynthesis, bacteria (module M00364, partly present):
(1) Dimethylallyl diphosphate + Isopentenyl diphosphate <=> Geranyl diphosphate. Dimethylallyl diphosphate + Isopentenyl diphosphate <=> Diphosphate + Geranyl diphosphate (R01658, EC 2.5.1.1). Catalysed by farnesyl diphosphate synthase: FDPS (101535045).
(2) Geranyl diphosphate + Isopentenyl diphosphate <=> trans,trans-Farnesyl diphosphate. Geranyl diphosphate + Isopentenyl diphosphate <=> Diphosphate + trans,trans-Farnesyl diphosphate (R02003, EC 2.5.1.10). Catalysed by farnesyl diphosphate synthase: FDPS.
(3) trans,trans-Farnesyl diphosphate + Isopentenyl diphosphate <=> Geranylgeranyl diphosphate. Reaction R02061. No gene is listed for this step.

Phosphatidylethanolamine (PE) biosynthesis, ethanolamine => PE (module M00092, partly present):
(1) Ethanolamine <=> Ethanolamine phosphate. ATP + Ethanolamine <=> ADP + Ethanolamine phosphate (R01468, EC 2.7.1.82). Catalysed by ethanolamine kinase: ETNK2 (101518197), ETNK1 (101533035); choline/ethanolamine kinase: CHKA, CHKB.
(2) Ethanolamine phosphate <=> CDP-ethanolamine. Reaction R02038. No gene is listed for this step.
(3) CDP-ethanolamine <=> Phosphatidylethanolamine. CDP-ethanolamine + 1,2-Diacyl-sn-glycerol <=> CMP + Phosphatidylethanolamine (R02057, EC 2.7.8.1). Catalysed by ethanolaminephosphotransferase: SELENOI (101532441); choline/ethanolamine phosphotransferase: CEPT1.

Phosphatidylethanolamine (PE) biosynthesis, PA => PS => PE (module M00093, partly present):
(1) Phosphatidate <=> CDP-diacylglycerol. CTP + Phosphatidate <=> Diphosphate + CDP-diacylglycerol (R01799, EC 2.7.7.41). Catalysed by phosphatidate cytidylyltransferase: CDS2 (101522240), CDS1 (101523540).
(2) CDP-diacylglycerol <=> Phosphatidylserine. Reaction R01800. No gene is listed for this step.
(3) Phosphatidylserine <=> Phosphatidylethanolamine. Phosphatidylserine <=> Phosphatidylethanolamine + CO2 (R02055, EC 4.1.1.65). Catalysed by phosphatidylserine decarboxylase: PISD (101527827).

Further reactions:
  Obtusifoliol <=> 4alpha-Methyl-5alpha-ergosta-8,14,24(28)-trien-3beta-ol. Obtusifoliol + 3 [Reduced NADPH---hemoprotein reductase] + 3 Oxygen <=> 4alpha-Methyl-5alpha-ergosta-8,14,24(28)-trien-3beta-ol + Formate + 3 [Oxidized NADPH---hemoprotein reductase] + 4 H2O (R05731, EC 1.14.14.154). Catalysed by sterol 14alpha-demethylase: 101517639.
  4alpha-Methyl-5alpha-ergosta-8,14,24(28)-trien-3beta-ol <=> 4alpha-Methylfecosterol. 4alpha-Methyl-5alpha-ergosta-8,14,24(28)-trien-3beta-ol + NADPH + H+ <=> 4alpha-Methylfecosterol + NADP+ (R07483, EC 1.3.1.70). Catalysed by Delta14-sterol reductase: TM7SF2.
  4alpha-Methylfecosterol <=> 24-Methylenelophenol (R07484, EC 5.3.3.5). Catalysed by cholestenol Delta-isomerase: EBP.
  Delta7-Avenasterol <=> 5-Dehydroavenasterol. Delta7-Avenasterol + 2 Ferrocytochrome b5 + Oxygen + 2 H+ <=> 5-Dehydroavenasterol + 2 Ferricytochrome b5 + 2 H2O (R07486, EC 1.14.19.20). Catalysed by Delta7-sterol 5-desaturase: SC5D.
  5-Dehydroavenasterol <=> Isofucosterol (R07487, EC 1.3.1.21). Catalysed by 7-dehydrocholesterol reductase: DHCR7.
  Isofucosterol <=> beta-Sitosterol. Isofucosterol + NADPH + H+ <=> beta-Sitosterol + NADP+ (R07488, EC 1.3.1.-). Catalysed by Delta24-sterol reductase: DHCR24.
  Episterol <=> 5-Dehydroepisterol. Episterol + 2 Ferrocytochrome b5 + Oxygen + 2 H+ <=> 5-Dehydroepisterol + 2 Ferricytochrome b5 + 2 H2O (R07491, EC 1.14.19.20). Catalysed by Delta7-sterol 5-desaturase: SC5D.
  5-Dehydroepisterol <=> 24-Methylenecholesterol (R07492, EC 1.3.1.21). Catalysed by 7-dehydrocholesterol reductase: DHCR7.
